# Metabolic pathways - Sciurus carolinensis (gray squirrel) (part 6 of 14)
KEGG pathway ncar01100
Organism: Sciurus carolinensis (gray squirrel) (Eukaryotes > Animals > Mammals > Rodents)
The steps and any description are KEGG's general ones. This genome's genes are matched to them by orthology.

Bile acid biosynthesis, cholesterol => cholate/chenodeoxycholate (module M00104, partly present)
(8) 3alpha,7alpha,12alpha-Trihydroxy-5beta-cholestan-26-al <=> 3alpha,7alpha,12alpha-Trihydroxy-5beta-cholestanoate. 3alpha,7alpha,12alpha-Trihydroxy-5beta-cholestan-26-al + Oxygen + 2 H+ + 2 Reduced adrenal ferredoxin <=> 3alpha,7alpha,12alpha-Trihydroxy-5beta-cholestanoate + H2O + 2 Oxidized adrenal ferredoxin (R08761, EC 1.14.15.15). Catalysed by cholestanetriol 26-monooxygenase: 124981023.
(9) 3alpha,7alpha,12alpha-Trihydroxy-5beta-cholestanoate <=> (25R)-3alpha,7alpha,12alpha-Trihydroxy-5beta-cholestan-26-oyl-CoA. 3alpha,7alpha,12alpha-Trihydroxy-5beta-cholestanoate + ATP + CoA <=> (25R)-3alpha,7alpha,12alpha-Trihydroxy-5beta-cholestan-26-oyl-CoA + AMP + Diphosphate (R08733, EC 6.2.1.7). Catalysed by solute carrier family 27 (fatty acid transporter), member 5: Slc27a5.
(10) (25R)-3alpha,7alpha,12alpha-Trihydroxy-5beta-cholestan-26-oyl-CoA <=> (25S)-3alpha,7alpha,12alpha-Trihydroxy-5beta-cholestan-26-oyl-CoA (R08734, EC 5.1.99.4). Catalysed by alpha-methylacyl-CoA racemase: Amacr (124987483).
(11) (25S)-3alpha,7alpha,12alpha-Trihydroxy-5beta-cholestan-26-oyl-CoA <=> (24E)-3alpha,7alpha,12alpha-Trihydroxy-5beta-cholest-24-enoyl-CoA. Reaction R08735 (Acox2), as in step 1 of module M00862.
(12) (24E)-3alpha,7alpha,12alpha-Trihydroxy-5beta-cholest-24-enoyl-CoA <=> (24R,25R)-3alpha,7alpha,12alpha,24-Tetrahydroxy-5beta-cholestanoyl-CoA. Reaction R04813 (Hsd17b4), as in step 2 of module M00862.
(13) (24R,25R)-3alpha,7alpha,12alpha,24-Tetrahydroxy-5beta-cholestanoyl-CoA <=> 3alpha,7alpha,12alpha-Trihydroxy-5beta-24-oxocholestanoyl-CoA. Reaction R04812 (Hsd17b4), as in step 3 of module M00862.
(14) 3alpha,7alpha,12alpha-Trihydroxy-5beta-24-oxocholestanoyl-CoA <=> Choloyl-CoA. Reaction R03719 (Scp2), as in step 4 of module M00862.
(15) Choloyl-CoA <=> Cholic acid. Choloyl-CoA + H2O <=> Cholic acid + CoA (R07296, EC 3.1.2.27). Catalysed by bile acid-CoA:amino acid N-acyltransferase: 124964800, 124964957; acyl-CoA thioesterase 8: Acot8 (124975916).
(16) From the product of step 2: 7alpha-Hydroxycholest-4-en-3-one <=> 7alpha-Hydroxy-5beta-cholestan-3-one. 7alpha-Hydroxy-5beta-cholestan-3-one + NADP+ <=> 7alpha-Hydroxycholest-4-en-3-one + NADPH + H+ (R04817, EC 1.3.1.3). Catalysed by 3-oxo-5-beta-steroid 4-dehydrogenase: Akr1d1.
(17) 7alpha-Hydroxy-5beta-cholestan-3-one <=> 3alpha,7alpha-Dihydroxy-5beta-cholestane. Reaction R04818 or R04819. No gene is listed for this step.
(18) 3alpha,7alpha-Dihydroxy-5beta-cholestane <=> 3alpha,7alpha,26-Trihydroxy-5beta-cholestane. 3alpha,7alpha-Dihydroxy-5beta-cholestane + Oxygen + 2 H+ + 2 Reduced adrenal ferredoxin <=> 3alpha,7alpha,26-Trihydroxy-5beta-cholestane + H2O + 2 Oxidized adrenal ferredoxin (R04806, EC 1.14.15.15). Catalysed by cholestanetriol 26-monooxygenase: 124981023.
(19) 3alpha,7alpha,26-Trihydroxy-5beta-cholestane <=> 3alpha,7alpha-Dihydroxy-5beta-cholestan-26-al (R08758, EC 1.14.15.15). Catalysed by cholestanetriol 26-monooxygenase: 124981023.
(20) 3alpha,7alpha-Dihydroxy-5beta-cholestan-26-al <=> 3alpha,7alpha-Dihydroxy-5beta-cholestanate. 3alpha,7alpha-Dihydroxy-5beta-cholestan-26-al + Oxygen + 2 H+ + 2 Reduced adrenal ferredoxin <=> 3alpha,7alpha-Dihydroxy-5beta-cholestanate + H2O + 2 Oxidized adrenal ferredoxin (R08760, EC 1.14.15.15). Catalysed by cholestanetriol 26-monooxygenase: 124981023.
(21) 3alpha,7alpha-Dihydroxy-5beta-cholestanate <=> (25R)-3alpha,7alpha-Dihydroxy-5beta-cholestanoyl-CoA. 3alpha,7alpha-Dihydroxy-5beta-cholestanate + ATP + CoA <=> (25R)-3alpha,7alpha-Dihydroxy-5beta-cholestanoyl-CoA + AMP + Diphosphate (R08738, EC 6.2.1.7). Catalysed by solute carrier family 27 (fatty acid transporter), member 5: Slc27a5.
(22) (25R)-3alpha,7alpha-Dihydroxy-5beta-cholestanoyl-CoA <=> (25S)-3alpha,7alpha-Dihydroxy-5beta-cholestanoyl-CoA (R08739, EC 5.1.99.4). Catalysed by alpha-methylacyl-CoA racemase: Amacr.
(23) (25S)-3alpha,7alpha-Dihydroxy-5beta-cholestanoyl-CoA <=> (24E)-3alpha,7alpha-Dihydroxy-5beta-cholest-24-enoyl-CoA. Reaction R08740 (Acox2), as in step 5 of module M00862.
(24) (24E)-3alpha,7alpha-Dihydroxy-5beta-cholest-24-enoyl-CoA <=> (24R,25R)-3alpha,7alpha,24-Trihydroxy-5beta-cholestanoyl-CoA. Reaction R04809 (Hsd17b4), as in step 6 of module M00862.
(25) (24R,25R)-3alpha,7alpha,24-Trihydroxy-5beta-cholestanoyl-CoA <=> 3alpha,7alpha-Dihydroxy-5beta-24-oxocholestanoyl-CoA. Reaction R04810 (Hsd17b4), as in step 7 of module M00862.
(26) 3alpha,7alpha-Dihydroxy-5beta-24-oxocholestanoyl-CoA <=> Chenodeoxycholoyl-CoA. Reaction R04811 (Scp2), as in step 8 of module M00862.
(27) Chenodeoxycholoyl-CoA <=> Chenodeoxycholate. Chenodeoxycholate + CoA <=> Chenodeoxycholoyl-CoA + H2O (R03974, EC 3.1.2.27). Catalysed by bile acid-CoA:amino acid N-acyltransferase: 124964800, 124964957; acyl-CoA thioesterase 8: Acot8.

Photorespiration (module M00532, partly present)
(1) D-Ribulose 1,5-bisphosphate <=> 2-Phosphoglycolate + 3-Phospho-D-glycerate. Reaction R03140. No gene is listed for this step.
(2) 2-Phosphoglycolate <=> Glycolate. 2-Phosphoglycolate + H2O <=> Glycolate + Orthophosphate (R01334, EC 3.1.3.18). Catalysed by phosphoglycolate phosphatase: Pgp (124970272).
(3) Glycolate + Oxygen <=> Glyoxylate + Hydrogen peroxide (R00475, EC 1.1.3.15). Catalysed by (S)-2-hydroxy-acid oxidase: Hao1 (124977253), Hao2 (124991732).
(4) Hydrogen peroxide => Oxygen. 2 Hydrogen peroxide <=> Oxygen + 2 H2O (R00009, EC 1.11.1.6). Catalysed by catalase: Cat (124959884).
(5) From the product of step 3: Glyoxylate + L-Glutamate <=> 2-Oxoglutarate + Glycine. Glycine + 2-Oxoglutarate <=> Glyoxylate + L-Glutamate (R00372, EC 2.6.1.44). Catalysed by alanine-glyoxylate transaminase / (R)-3-amino-2-methylpropionate-pyruvate transaminase: Agxt2 (124986522); alanine-glyoxylate transaminase / serine-glyoxylate transaminase / serine-pyruvate transaminase: Agxt (124981140).
- Alternative to step 5: Glyoxylate <=> Glycine. L-Alanine + Glyoxylate <=> Pyruvate + Glycine (R00369, EC 2.6.1.44). Catalysed by alanine-glyoxylate transaminase / (R)-3-amino-2-methylpropionate-pyruvate transaminase: Agxt2; alanine-glyoxylate transaminase / serine-glyoxylate transaminase / serine-pyruvate transaminase: Agxt.
(6) Glycine <=> L-Serine. Reaction R00945 (Shmt1, Shmt2), as in step 1 of module M00141.
(7) L-Serine + Glyoxylate <=> Hydroxypyruvate + Glycine (R00588, EC 2.6.1.45). Catalysed by alanine-glyoxylate transaminase / serine-glyoxylate transaminase / serine-pyruvate transaminase: Agxt.
(8) Hydroxypyruvate <=> D-Glycerate. D-Glycerate + NAD+ <=> Hydroxypyruvate + NADH + H+ (R01388, EC 1.1.1.81). Catalysed by glyoxylate/hydroxypyruvate reductase: Grhpr (124963941). Alternatively: D-Glycerate + NADP+ <=> Hydroxypyruvate + NADPH + H+ (R01392, EC 1.1.1.79, 1.1.1.81). Catalysed by glyoxylate/hydroxypyruvate reductase: Grhpr.
(9) D-Glycerate <=> 3-Phospho-D-glycerate. Reaction R01514. No gene is listed for this step.
(10) From the product of step 7: Glycine <=> Ammonia. Reaction R01221 (Gldc, Dld, Amt, Gcsh, 124994391), as in step 4 of module M00621.

O-glycan biosynthesis, mannose type (core M3) (module M00872, partly present)
(1) Dolichyl phosphate D-mannose + [Protein]-L-serine <=> (Man)1 (Ser/Thr)1. Dolichyl phosphate D-mannose + [Protein]-L-serine <=> Dolichyl phosphate + G13027 (R07620, EC 2.4.1.109). Catalysed by dolichyl-phosphate-mannose-protein mannosyltransferase: Pomt1 (124964312), Pomt2 (124975933).
(2) (Man)1 (Ser/Thr)1 <=> (GlcNAc)1 (Man)1 (Ser/Thr)1. UDP-N-acetyl-D-glucosamine + G13027 <=> UDP + G13087 (R11407, EC 2.4.1.312). Catalysed by protein O-mannose beta-1,4-N-acetylglucosaminyltransferase: Pomgnt2 (124969452).
(3) (GlcNAc)1 (Man)1 (Ser/Thr)1 <=> O-mannose core M3. G13087 + UDP-N-acetyl-D-galactosamine <=> O-mannose core M3 + UDP (R12292, EC 2.4.1.313). Catalysed by beta-1,3-N-acetylgalactosaminyltransferase 2: B3galnt2 (124961702).
(4) O-mannose core M3 <=> Phospho-core M3. O-mannose core M3 + ATP <=> Phospho-core M3 + ADP (R12293, EC 2.7.1.183). Catalysed by glycoprotein-mannosyl O6-kinase: Pomk (124982626).
(5) New starting compound: CTP + D-Ribitol 5-phosphate <=> CDP-ribitol. CTP + D-Ribitol 5-phosphate <=> Diphosphate + CDP-ribitol (R02921, EC 2.7.7.40). Catalysed by D-ribitol-5-phosphate cytidylyltransferase: Crppa (124991599).
(6) CDP-ribitol + Phospho-core M3 <=> (GalNAc)1 (GlcNAc)1 (Man)1 (Rib-ol)1 (P)2 (Ser/Thr)1. Phospho-core M3 + CDP-ribitol <=> G13093 + CMP (R12294, EC 2.7.8.-). Catalysed by fukutin: Fktn (124964712).
(7) (GalNAc)1 (GlcNAc)1 (Man)1 (Rib-ol)1 (P)2 (Ser/Thr)1 <=> (GalNAc)1 (GlcNAc)1 (Man)1 (Rib-ol)2 (P)3 (Ser/Thr)1. G13093 + CDP-ribitol <=> G13094 + CMP (R12295, EC 2.7.8.-). Catalysed by fukutin-related protein: Fkrp (124966487).
(8) (GalNAc)1 (GlcNAc)1 (Man)1 (Rib-ol)2 (P)3 (Ser/Thr)1 <=> (GalNAc)1 (GlcNAc)1 (Man)1 (Rib-ol)2 (Xyl)1 (P)3 (Ser/Thr)1. UDP-D-xylose + G13094 <=> UDP + G13095 (R12244, EC 2.4.2.61). Catalysed by alpha-dystroglycan beta1,4-xylosyltransferase: Rxylt1 (124983033).
(9) (GalNAc)1 (GlcNAc)1 (Man)1 (Rib-ol)2 (Xyl)1 (P)3 (Ser/Thr)1 <=> (GalNAc)1 (GlcA)1 (GlcNAc)1 (Man)1 (Rib-ol)2 (Xyl)1 (P)3 (Ser/Thr)1. G13095 + UDP-D-glucuronate <=> G13096 + UDP (R12296, EC 2.4.1.-). Catalysed by beta-1,4-glucuronyltransferase 1: B4gat1 (124958822).
(10) (GalNAc)1 (GlcA)1 (GlcNAc)1 (Man)1 (Rib-ol)2 (Xyl)1 (P)3 (Ser/Thr)1 <=> (GalNAc)1 (GlcA)1 (GlcNAc)1 (Man)1 (Rib-ol)2 (Xyl)2 (P)3 (Ser/Thr)1. Reaction R12297. No gene is listed for this step.
(11) (GalNAc)1 (GlcA)1 (GlcNAc)1 (Man)1 (Rib-ol)2 (Xyl)2 (P)3 (Ser/Thr)1 <=> (GalNAc)1 (GlcA)2 (GlcNAc)1 (Man)1 (Rib-ol)2 (Xyl)2 (P)3 (Ser/Thr)1. Reaction R12298. No gene is listed for this step.

Tetrahydrofolate biosynthesis, GTP => THF (module M00126, partly present)
(1) GTP <=> Formamidopyrimidine nucleoside triphosphate. Reaction R00428 (Gch1), as in step 1 of module M00842.
(2) Formamidopyrimidine nucleoside triphosphate <=> 2,5-Diaminopyrimidine nucleoside triphosphate. Reaction R05046 (Gch1), as in step 2 of module M00842.
(3) 2,5-Diaminopyrimidine nucleoside triphosphate <=> 2,5-Diamino-6-(5'-triphosphoryl-3',4'-trihydroxy-2'-oxopentyl)-amino-4-oxopyrimidine. Reaction R05048 (Gch1), as in step 3 of module M00842.
(4) 2,5-Diamino-6-(5'-triphosphoryl-3',4'-trihydroxy-2'-oxopentyl)-amino-4-oxopyrimidine <=> 7,8-Dihydroneopterin 3'-triphosphate. Reaction R04639 (Gch1), as in step 4 of module M00842.
(5) 7,8-Dihydroneopterin 3'-triphosphate <=> Dihydroneopterin phosphate. Reaction R04638. No gene is listed for this step.
(6) Dihydroneopterin phosphate <=> 7,8-Dihydroneopterin. Reaction R04621. No gene is listed for this step.
- Alternative to steps 5-6: 7,8-Dihydroneopterin 3'-triphosphate <=> 7,8-Dihydroneopterin. 7,8-Dihydroneopterin 3'-triphosphate + 3 H2O <=> 7,8-Dihydroneopterin + 3 Orthophosphate (R04620, EC 3.1.3.1). Catalysed by alkaline phosphatase: Alpl (124959888), 124979549, 124980167, 124980250, 124981382.
(7) 7,8-Dihydroneopterin <=> 6-(Hydroxymethyl)-7,8-dihydropterin. Reaction R03504. No gene is listed for this step.
(8) 6-(Hydroxymethyl)-7,8-dihydropterin <=> 6-Hydroxymethyl-7,8-dihydropterin diphosphate. Reaction R03503. No gene is listed for this step.
(9) From the product of step 7: 6-(Hydroxymethyl)-7,8-dihydropterin <=> Dihydropteroate. Reaction R03066. No gene is listed for this step.
(10) From the product of step 8: 6-Hydroxymethyl-7,8-dihydropterin diphosphate <=> Dihydropteroate. Reaction R03067. No gene is listed for this step.
(11) Dihydropteroate <=> Dihydrofolate. ATP + Dihydropteroate + L-Glutamate <=> ADP + Orthophosphate + Dihydrofolate (R02237, EC 6.3.2.17). Catalysed by folylpolyglutamate synthase: Fpgs (124963995).
(12) Dihydrofolate <=> Tetrahydrofolate. Tetrahydrofolate + NAD+ <=> Dihydrofolate + NADH + H+ (R00936, EC 1.5.1.3). Catalysed by dihydrofolate reductase: 124977819, Dhfr (124986783), 124992704. Alternatively: Tetrahydrofolate + NADP+ <=> Dihydrofolate + NADPH + H+ (R00939, EC 1.5.1.3). Catalysed by dihydrofolate reductase: 124977819, Dhfr, 124992704.

Heparan sulfate degradation (module M00078, partly present)
(1) Heparan sulfate <=> (GlcA)2 (GlcN)1 (GlcNAc)1 (LIdoA)1 (S)4. Heparan sulfate + H2O <=> Heparan sulfate + G13034 (R07811, EC 3.2.1.166, 3.2.1.-). Catalysed by heparanase: Hpse (124995081); heparanase 2: Hpse2 (124984559).
(2) (GlcA)2 (GlcN)1 (GlcNAc)1 (LIdoA)1 (S)4 <=> (GlcA)2 (GlcN)1 (GlcNAc)1 (LIdoA)1 (S)3. G13034 + H2O <=> G13035 + Sulfate (R07812, EC 3.1.6.13). Catalysed by iduronate 2-sulfatase: Ids.
(3) (GlcA)2 (GlcN)1 (GlcNAc)1 (LIdoA)1 (S)3 <=> (GlcA)2 (GlcN)1 (GlcNAc)1 (S)3. G13035 + H2O <=> G13036 + L-Iduronic acid (R07813, EC 3.2.1.76). Catalysed by L-iduronidase: Idua.
(4) (GlcA)2 (GlcN)1 (GlcNAc)1 (S)3 <=> (GlcA)2 (GlcN)1 (GlcNAc)1 (S)2. G13036 + H2O <=> G13037 + Sulfate (R07814, EC 3.10.1.1). Catalysed by N-sulfoglucosamine sulfohydrolase: Sgsh (124980423).
(5) (GlcA)2 (GlcN)1 (GlcNAc)1 (S)2 <=> (GlcA)2 (GlcNAc)2 (S)2. Acetyl-CoA + G13037 <=> CoA + G13038 (R07815, EC 2.3.1.78). Catalysed by heparan-alpha-glucosaminide N-acetyltransferase: Hgsnat (124982625).
(6) (GlcA)2 (GlcNAc)2 (S)2 <=> (GlcA)2 (GlcNAc)1 (S)2. Reaction R07816. No gene is listed for this step.
(7) (GlcA)2 (GlcNAc)1 (S)2 <=> (GlcA)2 (GlcNAc)1 (S)1. Reaction R07817. No gene is listed for this step.
(8) (GlcA)2 (GlcNAc)1 (S)1 <=> (GlcA)1 (GlcNAc)1 (S)1. G13040 + H2O <=> G09660 + D-Glucuronate (R07818, EC 3.2.1.31). Catalysed by beta-glucuronidase: Gusb.
(9) (GlcA)1 (GlcNAc)1 (S)1 <=> (GlcA)1 (GlcNAc)1. G09660 + H2O <=> G02632 + Sulfate (R07819, EC 3.1.6.14). Catalysed by N-acetylglucosamine-6-sulfatase: Gns.

C19-Steroid hormone biosynthesis (androgen backdoor pathway), pregnenolone => androsterone => dihydrotestosterone (module M00977, partly present)
(1) Pregnenolone <=> 17alpha-Hydroxypregnenolone. Reaction R03783 (124985398), as in step 1 of module M00110.
(2) 17alpha-Hydroxypregnenolone <=> 17alpha-Hydroxyprogesterone. 17alpha-Hydroxypregnenolone + NAD+ <=> 17alpha-Hydroxyprogesterone + NADH + H+ (R03327, EC 1.1.1.145, 5.3.3.1). Catalysed by 3beta-hydroxy-Delta5-steroid dehydrogenase / steroid Delta-isomerase: 124964015, 124990189, 124992819.
(3) 17alpha-Hydroxyprogesterone <=> 5alpha-Pregnan-17alpha-ol-3,20-dione. 5alpha-Pregnan-17alpha-ol-3,20-dione + NADP+ <=> 17alpha-Hydroxyprogesterone + NADPH + H+ (R13215, EC 1.3.1.22). Catalysed by 3-oxo-5-alpha-steroid 4-dehydrogenase 1: Srd5a1.
(4) 5alpha-Pregnan-17alpha-ol-3,20-dione <=> 5alpha-Pregnane-3alpha,17alpha-diol-20-one. Reaction R13216 or R13217. No gene is listed for this step.
(5) 5alpha-Pregnane-3alpha,17alpha-diol-20-one <=> Androsterone. 5alpha-Pregnane-3alpha,17alpha-diol-20-one + [Reduced NADPH---hemoprotein reductase] + Oxygen <=> Androsterone + Acetate + [Oxidized NADPH---hemoprotein reductase] + H2O (R13218, EC 1.14.14.32). Catalysed by steroid 17alpha-monooxygenase / 17alpha-hydroxyprogesterone deacetylase: 124985398.
(6) Androsterone <=> Androstan-3alpha,17beta-diol. Androstan-3alpha,17beta-diol + NAD+ <=> Androsterone + NADH + H+ (R13039, EC 1.1.1.51, 1.1.1.-). Catalysed by aldo-keto reductase family 1 member C3: 124961142, 124961655; hydroxysteroid 17beta dehydrogenase 11: Hsd17b11 (124994761). Alternatively: Androsterone + NADPH + H+ <=> Androstan-3alpha,17beta-diol + NADP+ (R13219, EC 1.1.1.51, 1.1.1.64). Catalysed by aldo-keto reductase family 1 member C3: 124961142, 124961655; testosterone 17beta-dehydrogenase (NADP+): Hsd17b3.
(7) Androstan-3alpha,17beta-diol <=> Dihydrotestosterone. Androstan-3alpha,17beta-diol + NAD+ <=> Dihydrotestosterone + NADH + H+ (R04330, EC 1.1.1.-). Catalysed by 11-cis-retinol dehydrogenase / 3alpha-hydroxysteroid dehydrogenase: Rdh5 (124983578); retinol dehydrogenase / 3alpha-hydroxysteroid dehydrogenase: Dhrs9 (124978934).

De novo pyrimidine biosynthesis, glutamine (+ PRPP) => UMP (module M00051, partly present)
(1) L-Glutamine <=> Carbamoyl phosphate. 2 ATP + L-Glutamine + HCO3- + H2O <=> 2 ADP + Orthophosphate + L-Glutamate + Carbamoyl phosphate (R00575, EC 6.3.5.5). Catalysed by carbamoyl-phosphate synthase / aspartate carbamoyltransferase / dihydroorotase: Cad (124962757).
(2) Carbamoyl phosphate <=> N-Carbamoyl-L-aspartate. Carbamoyl phosphate + L-Aspartate <=> Orthophosphate + N-Carbamoyl-L-aspartate (R01397, EC 2.1.3.2). Catalysed by carbamoyl-phosphate synthase / aspartate carbamoyltransferase / dihydroorotase: Cad.
(3) N-Carbamoyl-L-aspartate <=> (S)-Dihydroorotate. (S)-Dihydroorotate + H2O <=> N-Carbamoyl-L-aspartate (R01993, EC 3.5.2.3). Catalysed by carbamoyl-phosphate synthase / aspartate carbamoyltransferase / dihydroorotase: Cad.
(4) (S)-Dihydroorotate <=> Orotate. (S)-Dihydroorotate + Quinone <=> Orotate + Hydroquinone (R01868, EC 1.3.5.2). Catalysed by dihydroorotate dehydrogenase: Dhodh (124966792).
(5) Orotate + 5-Phospho-alpha-D-ribose 1-diphosphate <=> Orotidine 5'-phosphate. Orotidine 5'-phosphate + Diphosphate <=> Orotate + 5-Phospho-alpha-D-ribose 1-diphosphate (R01870, EC 2.4.2.10). Catalysed by uridine monophosphate synthetase: Umps (124993453).
(6) Orotidine 5'-phosphate <=> UMP. Orotidine 5'-phosphate <=> UMP + CO2 (R00965, EC 4.1.1.23). Catalysed by uridine monophosphate synthetase: Umps.

Malonate semialdehyde pathway, propanoyl-CoA => acetyl-CoA (module M00013, partly present)
(1) Propanoyl-CoA <=> Propenoyl-CoA. Electron-transferring flavoprotein + Propanoyl-CoA <=> Reduced electron-transferring flavoprotein + Propenoyl-CoA (R04432, EC 1.3.8.1). Catalysed by butyryl-CoA dehydrogenase: Acads. Alternatively: Propanoyl-CoA + Oxygen <=> Propenoyl-CoA + Hydrogen peroxide (R12356, EC 1.3.3.6). Catalysed by acyl-CoA oxidase: Acox1, Acox3.
(2) Propenoyl-CoA <=> 3-Hydroxypropionyl-CoA. 3-Hydroxypropionyl-CoA <=> Propenoyl-CoA + H2O (R03045, EC 4.2.1.17). Catalysed by enoyl-CoA hydratase: Echs1; enoyl-CoA hydratase / 3-hydroxyacyl-CoA dehydrogenase / 3,2-trans-enoyl-CoA isomerase: Ehhadh, 124993621; enoyl-CoA hydratase / long-chain 3-hydroxyacyl-CoA dehydrogenase: Hadha.
(3) 3-Hydroxypropionyl-CoA <=> 3-Hydroxypropanoate. 3-Hydroxypropanoate + CoA <=> 3-Hydroxypropionyl-CoA + H2O (R03158, EC 3.1.2.4). Catalysed by 3-hydroxyisobutyryl-CoA hydrolase: Hibch (124979241).
(4) 3-Hydroxypropanoate <=> 3-Oxopropanoate. Reaction R01608. No gene is listed for this step.
(5) 3-Oxopropanoate <=> Acetyl-CoA. 3-Oxopropanoate + CoA + NAD+ <=> Acetyl-CoA + CO2 + NADH + H+ (R00705, EC 1.2.1.18, 1.2.1.27). Catalysed by malonate-semialdehyde dehydrogenase (acetylating) / methylmalonate-semialdehyde dehydrogenase: Aldh6a1 (124976685). Alternatively: 3-Oxopropanoate + CoA + NADP+ <=> Acetyl-CoA + CO2 + NADPH + H+ (R00706, EC 1.2.1.18). Catalysed by malonate-semialdehyde dehydrogenase (acetylating) / methylmalonate-semialdehyde dehydrogenase: Aldh6a1.

Purine degradation, xanthine => urea (module M00546, partly present)
(1) Xanthine <=> Urate. Reaction R02103 (Xdh), as in step 7 of module M00958. Alternatively: Reaction R02107 (Xdh), as in step 7 of module M00958.
(2) Urate <=> 5-Hydroxyisourate. Urate + Oxygen + H2O <=> 5-Hydroxyisourate + Hydrogen peroxide (R02106, EC 1.7.3.3). Catalysed by urate oxidase: 124975056.
(3) 5-Hydroxyisourate <=> 5-Hydroxy-2-oxo-4-ureido-2,5-dihydro-1H-imidazole-5-carboxylate. 5-Hydroxyisourate + H2O <=> 5-Hydroxy-2-oxo-4-ureido-2,5-dihydro-1H-imidazole-5-carboxylate (R06601, EC 3.5.2.17). Catalysed by 5-hydroxyisourate hydrolase: 124958608, 124966581.
(4) 5-Hydroxy-2-oxo-4-ureido-2,5-dihydro-1H-imidazole-5-carboxylate <=> (S)-Allantoin. 5-Hydroxy-2-oxo-4-ureido-2,5-dihydro-1H-imidazole-5-carboxylate <=> (S)-Allantoin + CO2 (R06604, EC 4.1.1.97). Catalysed by 2-oxo-4-hydroxy-4-carboxy-5-ureidoimidazoline decarboxylase: Urad (124985928).
(5) (S)-Allantoin <=> Allantoate. Reaction R02425. No gene is listed for this step.
(6) Allantoate <=> Urea. Allantoate + H2O <=> (S)-Ureidoglycolate + Urea (R02422, EC 3.5.3.4). Catalysed by allantoicase: Allc (124963355).

Heme biosynthesis, bacteria, glutamyl-tRNA => coproporphyrin III => heme (module M00926, partly present)
(1) L-Glutamyl-tRNA(Glu) <=> (S)-4-Amino-5-oxopentanoate. Reaction R04109. No gene is listed for this step.
(2) (S)-4-Amino-5-oxopentanoate <=> 5-Aminolevulinate. Reaction R02272. No gene is listed for this step.
(3) 5-Aminolevulinate <=> Porphobilinogen. Reaction R00036 (Alad, 124989729), as in step 2 of module M00868.
(4) Porphobilinogen <=> Hydroxymethylbilane. Reaction R00084 (Hmbs), as in step 3 of module M00868.
(5) Hydroxymethylbilane <=> Uroporphyrinogen III. Reaction R03165 (Uros), as in step 4 of module M00868.
(6) Uroporphyrinogen III <=> Coproporphyrinogen III. Reaction R03197 (Urod), as in step 5 of module M00868.
(7) Coproporphyrinogen III <=> Coproporphyrin III. Coproporphyrinogen III + 3 Oxygen <=> Coproporphyrin III + 3 Hydrogen peroxide (R04178, EC 1.3.3.15). Catalysed by protoporphyrinogen/coproporphyrinogen III oxidase: Ppox.
(8) Coproporphyrin III <=> Fe-coproporphyrin III. Fe-coproporphyrin III + 2 H+ <=> Coproporphyrin III + Fe2+ (R11329, EC 4.99.1.9). Catalysed by protoporphyrin/coproporphyrin ferrochelatase: Fech.
(9) Fe-coproporphyrin III <=> Heme. Reaction R11522. No gene is listed for this step.

NAD biosynthesis, aspartate => quinolinate => NAD (module M00115, partly present)
(1) L-Aspartate <=> Iminoaspartate. L-Aspartate + NAD+ <=> Iminoaspartate + NADH + H+ (R07410, EC 1.4.1.21). Catalysed by aspartate dehydrogenase: Aspdh (124967170). Alternatively: L-Aspartate + NADP+ <=> Iminoaspartate + NADPH + H+ (R07407, EC 1.4.1.21). Catalysed by aspartate dehydrogenase: Aspdh.
(2) Iminoaspartate <=> Quinolinate. Reaction R04292. No gene is listed for this step.
(3) Quinolinate <=> Nicotinate D-ribonucleotide. Reaction R03348 (Qprt), as in step 7 of module M00912.
(4) Nicotinate D-ribonucleotide <=> Deamino-NAD+. Reaction R03005 (Nmnat2, Nmnat1, Nmnat3), as in step 8 of module M00912.
(5) Deamino-NAD+ <=> NAD+. Reaction R00257 (Nadsyn1), as in step 9 of module M00912.

N-glycan precursor trimming (module M00073, partly present)
(1) (Glc)3 (GlcNAc)2 (Man)9 (Asn)1 <=> (Glc)2 (GlcNAc)2 (Man)9 (Asn)1. Reaction R05979. No gene is listed for this step.
(2) (Glc)2 (GlcNAc)2 (Man)9 (Asn)1 <=> (Glc)1 (GlcNAc)2 (Man)9 (Asn)1. H2O + G00171 <=> D-Glucose + G00010 (R05980, EC 3.2.1.207). Catalysed by mannosyl-oligosaccharide alpha-1,3-glucosidase: Ganab (124958583).
(3) (Glc)1 (GlcNAc)2 (Man)9 (Asn)1 <=> (GlcNAc)2 (Man)9 (Asn)1. H2O + G00010 <=> D-Glucose + G00011 (R05981, EC 3.2.1.207). Catalysed by mannosyl-oligosaccharide alpha-1,3-glucosidase: Ganab.
(4) (GlcNAc)2 (Man)9 (Asn)1 <=> (GlcNAc)2 (Man)8 (Asn)1. H2O + G00011 <=> D-Mannose + G10694 (R06722, EC 3.2.1.209). Catalysed by endoplasmic reticulum Man9GlcNAc2 1,2-alpha-mannosidase: Man1b1 (124964822).
(5) (GlcNAc)2 (Man)8 (Asn)1 <=> (GlcNAc)2 (Man)5 (Asn)1. G10694 + 3 H2O <=> G00012 + 3 D-Mannose (R12479, EC 3.2.1.113). Catalysed by mannosyl-oligosaccharide alpha-1,2-mannosidase: Man1c1 (124977672), Man1a2 (124984508), Man1a1 (124988138).

Lipoic acid biosynthesis, plants and bacteria, octanoyl-ACP => dihydrolipoyl-E2/H (module M00881, partly present)
(1) Octanoyl-[acp] <=> [Lipoyl-carrier protein E2]-N6-octanoyl-L-lysine. Octanoyl-[acp] + Lipoyl-carrier protein E2 <=> [Lipoyl-carrier protein E2]-N6-octanoyl-L-lysine + Acyl-carrier protein (R12427, EC 2.3.1.181). Catalysed by lipoyltransferase 1: Lipt1.
(2) [Lipoyl-carrier protein E2]-N6-octanoyl-L-lysine <=> Enzyme N6-(dihydrolipoyl)lysine. [Lipoyl-carrier protein E2]-N6-octanoyl-L-lysine + [Fe-S] cluster scaffold protein carrying a [4Fe-4S]2+ cluster + 2 S-Adenosyl-L-methionine + 2 Reduced [2Fe-2S] ferredoxin + 8 H+ <=> Enzyme N6-(dihydrolipoyl)lysine + [Fe-S] cluster scaffold protein + 2 Hydrogen sulfide + 4 Fe2+ + 2 L-Methionine + 2 5'-Deoxyadenosine + 2 Oxidized [2Fe-2S] ferredoxin (R12423, EC 2.8.1.8). Catalysed by lipoyl synthase: Lias.
(3) From the substrate of step 1: Octanoyl-[acp] <=> [Glycine cleavage system H]-N6-octanoyl-L-lysine. Reaction R12428 (Lipt2), as in step 1 of module M00883.
(4) [Glycine cleavage system H]-N6-octanoyl-L-lysine <=> Dihydrolipoylprotein. Reaction R12424 (Lias), as in step 2 of module M00883.

C21-Steroid hormone biosynthesis, progesterone => corticosterone/aldosterone (module M00108, partly present)
(1) Progesterone <=> 11-Deoxycorticosterone. Progesterone + [Reduced NADPH---hemoprotein reductase] + Oxygen <=> 11-Deoxycorticosterone + [Oxidized NADPH---hemoprotein reductase] + H2O (R02213, EC 1.14.14.16). Catalysed by steroid 21-monooxygenase: 124988309.
(2) 11-Deoxycorticosterone <=> Corticosterone. 11-Deoxycorticosterone + 2 Reduced ferredoxin + Oxygen + 2 H+ <=> Corticosterone + 2 Oxidized ferredoxin + H2O (R03851, EC 1.14.15.4). Catalysed by steroid 11beta-monooxygenase: 124991075, 124991346.
(3) Corticosterone <=> 18-Hydroxycorticosterone. Reaction R03262. No gene is listed for this step.
(4) 18-Hydroxycorticosterone <=> Aldosterone. Reaction R03263. No gene is listed for this step.

Phosphatidylethanolamine (PE) biosynthesis, PA => PS => PE (module M00093, partly present)
(1) Phosphatidate <=> CDP-diacylglycerol. CTP + Phosphatidate <=> Diphosphate + CDP-diacylglycerol (R01799, EC 2.7.7.41). Catalysed by phosphatidate cytidylyltransferase: Cds2 (124976150), Cds1 (124994606).
(2) CDP-diacylglycerol <=> Phosphatidylserine. Reaction R01800. No gene is listed for this step.
(3) Phosphatidylserine <=> Phosphatidylethanolamine. Phosphatidylserine <=> Phosphatidylethanolamine + CO2 (R02055, EC 4.1.1.65). Catalysed by phosphatidylserine decarboxylase: Pisd (124991641).

Further reactions
- Obtusifoliol <=> 4alpha-Methyl-5alpha-ergosta-8,14,24(28)-trien-3beta-ol. Obtusifoliol + 3 [Reduced NADPH---hemoprotein reductase] + 3 Oxygen <=> 4alpha-Methyl-5alpha-ergosta-8,14,24(28)-trien-3beta-ol + Formate + 3 [Oxidized NADPH---hemoprotein reductase] + 4 H2O (R05731, EC 1.14.14.154). Catalysed by sterol 14alpha-demethylase: 124991648.
- 4alpha-Methyl-5alpha-ergosta-8,14,24(28)-trien-3beta-ol <=> 4alpha-Methylfecosterol. 4alpha-Methyl-5alpha-ergosta-8,14,24(28)-trien-3beta-ol + NADPH + H+ <=> 4alpha-Methylfecosterol + NADP+ (R07483, EC 1.3.1.70). Catalysed by Delta14-sterol reductase: Tm7sf2.
- 4alpha-Methylfecosterol <=> 24-Methylenelophenol (R07484, EC 5.3.3.5). Catalysed by cholestenol Delta-isomerase: Ebp.
- Delta7-Avenasterol <=> 5-Dehydroavenasterol. Delta7-Avenasterol + 2 Ferrocytochrome b5 + Oxygen + 2 H+ <=> 5-Dehydroavenasterol + 2 Ferricytochrome b5 + 2 H2O (R07486, EC 1.14.19.20). Catalysed by Delta7-sterol 5-desaturase: Sc5d.
- 5-Dehydroavenasterol <=> Isofucosterol (R07487, EC 1.3.1.21). Catalysed by 7-dehydrocholesterol reductase: Dhcr7.
- Isofucosterol <=> beta-Sitosterol. Isofucosterol + NADPH + H+ <=> beta-Sitosterol + NADP+ (R07488, EC 1.3.1.-). Catalysed by Delta24-sterol reductase: Dhcr24.
- Episterol <=> 5-Dehydroepisterol. Episterol + 2 Ferrocytochrome b5 + Oxygen + 2 H+ <=> 5-Dehydroepisterol + 2 Ferricytochrome b5 + 2 H2O (R07491, EC 1.14.19.20). Catalysed by Delta7-sterol 5-desaturase: Sc5d.
- 5-Dehydroepisterol <=> 24-Methylenecholesterol (R07492, EC 1.3.1.21). Catalysed by 7-dehydrocholesterol reductase: Dhcr7.
- 24-Methylenecholesterol <=> Campesterol. 24-Methylenecholesterol + NADPH + H+ <=> Campesterol + NADP+ (R07493, EC 1.3.1.-). Catalysed by Delta24-sterol reductase: Dhcr24.
- (3S)-Citramalyl-CoA <=> Acetyl-CoA + Pyruvate (R00237, EC 4.1.3.25). Catalysed by (S)-citramalyl-CoA lyase: Clybl (124985298).
- OPC8-CoA <=> trans-2-Enoyl-OPC8-CoA. OPC8-CoA + FAD <=> trans-2-Enoyl-OPC8-CoA + FADH2 (R07888, EC 1.3.3.6). Catalysed by acyl-CoA oxidase: Acox1, Acox3.
- 3-Oxo-OPC8-CoA <=> OPC6-CoA. OPC6-CoA + Acetyl-CoA <=> CoA + 3-Oxo-OPC8-CoA (R07891, EC 2.3.1.16). Catalysed by acetyl-CoA acyltransferase 1: Acaa1, 124968830.
- OPC6-CoA <=> trans-2-Enoyl-OPC6-CoA. OPC6-CoA + FAD <=> trans-2-Enoyl-OPC6-CoA + FADH2 (R07892, EC 1.3.3.6). Catalysed by acyl-CoA oxidase: Acox1, Acox3.
- 3-Oxo-OPC6-CoA <=> OPC4-CoA. OPC4-CoA + Acetyl-CoA <=> CoA + 3-Oxo-OPC6-CoA (R07895, EC 2.3.1.16). Catalysed by acetyl-CoA acyltransferase 1: Acaa1, 124968830.
- OPC4-CoA <=> trans-2-Enoyl-OPC4-CoA. OPC4-CoA + FAD <=> trans-2-Enoyl-OPC4-CoA + FADH2 (R07896, EC 1.3.3.6). Catalysed by acyl-CoA oxidase: Acox1, Acox3.
- 3-Oxo-OPC4-CoA <=> (+)-7-Isojasmonic acid CoA. (+)-7-Isojasmonic acid CoA + Acetyl-CoA <=> CoA + 3-Oxo-OPC4-CoA (R07899, EC 2.3.1.16). Catalysed by acetyl-CoA acyltransferase 1: Acaa1, 124968830.
- Pyruvate <=> Oxaloacetate. ATP + Pyruvate + HCO3- <=> ADP + Orthophosphate + Oxaloacetate (R00344, EC 6.4.1.1). Catalysed by pyruvate carboxylase: Pc (124958500).
- Citrate <=> Acetyl-CoA. ATP + Citrate + CoA <=> ADP + Orthophosphate + Acetyl-CoA + Oxaloacetate (R00352, EC 2.3.3.8). Catalysed by ATP citrate (pro-S)-lyase: Acly (124979100).
- (2S)-Ethylmalonyl-CoA <=> (2R)-Ethylmalonyl-CoA (R09979, EC 5.1.99.1). Catalysed by methylmalonyl-CoA/ethylmalonyl-CoA epimerase: 124962107, 124977182.
- 2-Oxoglutarate <=> L-Glutamate. L-Glutamate + NADP+ + H2O <=> 2-Oxoglutarate + Ammonia + NADPH + H+ (R00248, EC 1.4.1.3). Catalysed by glutamate dehydrogenase (NAD(P)+): Glud1 (124985235), 124993511.
- D-Erythrose 4-phosphate + Glycerone phosphate <=> Sedoheptulose 1,7-bisphosphate. Sedoheptulose 1,7-bisphosphate <=> Glycerone phosphate + D-Erythrose 4-phosphate (R01829, EC 4.1.2.13). Catalysed by fructose-bisphosphate aldolase, class I: Aldob, Aldoa, Aldoc.
- 3-Methyl-2-oxobutanoic acid <=> L-Valine. L-Valine + 2-Oxoglutarate <=> 3-Methyl-2-oxobutanoic acid + L-Glutamate (R01214, EC 2.6.1.42). Catalysed by branched-chain amino acid aminotransferase: Bcat2, Bcat1.
- (S)-3-Methyl-2-oxopentanoic acid <=> L-Isoleucine. L-Isoleucine + 2-Oxoglutarate <=> (S)-3-Methyl-2-oxopentanoic acid + L-Glutamate (R02199, EC 2.6.1.42). Catalysed by branched-chain amino acid aminotransferase: Bcat2, Bcat1.
- D-Glycerate <=> 2-Phospho-D-glycerate. D-Glycerate + ATP <=> 2-Phospho-D-glycerate + ADP (R08572, EC 2.7.1.165). Catalysed by glycerate 2-kinase: Glyctk (124993788).
- L-Glutamate <=> L-Glutamyl-tRNA(Glu). tRNA(Glu) + L-Glutamate + ATP <=> L-Glutamyl-tRNA(Glu) + Diphosphate + AMP (R05578, EC 6.1.1.17). Catalysed by glutamyl-tRNA synthetase: Ears2 (124969979); bifunctional glutamyl/prolyl-tRNA synthetase: Eprs1 (124962055).
